Pathogenic Escherichia coli infection - Salmonella enterica subsp. enterica serovar Enteritidis EC20090332
KEGG pathway senv05130
Organism: Salmonella enterica subsp. enterica serovar Enteritidis EC20090332 (Prokaryotes > Bacteria > Enterobacteria > Salmonella)
The steps and any description are KEGG's general ones. This genome's genes are matched to them by orthology.
Class: Human Diseases > Infectious disease: bacterial

[Genes]
* AU39_09135: glyceraldehyde-3-phosphate dehydrogenase [K00134; EC 1.2.1.12]
* AU39_13790: type III secretion system protein [K22487]
